TBepi4208 (joshamilton/Hamilton_acI_2017): genome-scale metabolic model of an organism or community that the file does not name
File TBepi4208.xml in the GitHub repository joshamilton/Hamilton_acI_2017.

The model has 471 reactions, 622 metabolites and 248 genes. Metabolites by compartment: cytosol 622.
The model file names no subsystems; reactions are grouped by the subsystem or pathway that their identifiers have in BiGG, VMH, KEGG or MetaCyc, so a group may be only a fragment of its pathway.

Subsystems (reactions, genes):
- Reactions with no subsystem: 174, 56
- Fatty acid biosynthesis: 24, 7
- Purine metabolism: 21, 13
- Pyrimidine metabolism: 15, 17
- Phenylalanine, tyrosine and tryptophan biosynthesis: 13, 13
- Glycine, serine and threonine metabolism: 12, 15
- Glycolysis / Gluconeogenesis: 12, 17
- Arginine and proline metabolism: 12, 15
- Cysteine and methionine metabolism: 11, 10
- Folate biosynthesis: 11, 7
- Histidine metabolism: 11, 14
- Pentose phosphate pathway: 10, 10
- Pantothenate and CoA biosynthesis: 10, 9
- Valine, leucine and isoleucine degradation: 8, 5
- Nicotinate and nicotinamide metabolism: 7, 6
- Valine, leucine and isoleucine biosynthesis: 7, 6
- Alanine, aspartate and glutamate metabolism: 6, 8
- Citrate cycle (TCA cycle): 6, 7
- Fatty acid elongation: 6, 2
- Inositol phosphate metabolism: 6, 6
- Pentose and glucuronate interconversions: 5, 4
- Amino sugar and nucleotide sugar metabolism: 5, 3
- Pyruvate metabolism: 5, 6
- Terpenoid backbone biosynthesis: 5, 4
- Ubiquinone and other terpenoid-quinone biosynthesis: 4, 4
- Glycerophospholipid metabolism: 4, 2
- Lysine biosynthesis: 4, 4
- Peptidoglycan biosynthesis: 4, 2
- Streptomycin biosynthesis: 3, 4
- Carotenoid biosynthesis: 3, 1
- D-Glutamine and D-glutamate metabolism: 3, 3
- Propanoate metabolism: 3, 1
- Vitamin B6 metabolism: 3, 5
- Fructose and mannose metabolism: 3, 4
- Tryptophan metabolism: 3, 4
- Phenylalanine metabolism: 2, 2
- Methane metabolism: 2, 2
- Galactose metabolism: 2, 2
- D-Alanine metabolism: 2, 2
- Riboflavin metabolism: 2, 1
- Glycerolipid metabolism: 2, 5
- One carbon pool by folate: 2, 1
- Porphyrin and chlorophyll metabolism: 2, 2
- Carbon fixation in photosynthetic organisms: 2, 2
- pentose phosphate pathway (oxidative branch) I: 1, 1
- superpathway of chorismate metabolism: 1, 2
- beta-Alanine metabolism: 1, 1
- ophiobolin F biosynthesis: 1, 1
- Glutathione metabolism: 1, 3
- Tyrosine metabolism: 1, 1
- sedoheptulose bisphosphate bypass: 1, 1
- Fatty Acid Degradation: 1, 2
- superpathway of histidine, purine, and pyrimidine biosynthesis: 1, 2
- Starch and sucrose metabolism: 1, 1
- Thiamine metabolism: 1, 1
- aerobic respiration I (cytochrome c): 1, 2
- enterobacterial common antigen biosynthesis: 1, 1
- Carbon fixation pathways in prokaryotes: 1, 2